One subsystem of Lactobacillus acidophilus DSM 20079 = JCM 1132 = NBRC 13951 (Tjmoutinho/Lactobacillus), a genome-scale metabolic model of Lactobacillus acidophilus DSM 20079 = JCM 1132 = NBRC 13951 = CIP 76.13: 17 reactions and 25 genes.
The model file names no subsystems; reactions are grouped by the subsystem or pathway that their identifiers have in BiGG, VMH, KEGG or MetaCyc, so a group may be only a fragment of its pathway.

1. ATP:oxaloacetate carboxy-lyase (transphosphorylating;phosphoenolpyruvate-forming), EC 4.1.1.49
   ATP + Oxaloacetate -> ADP + CO2 + Phosphoenolpyruvate  (cytosol)
   Genes: 1423717_._5_._peg_._13

2. ITP:oxaloacetate carboxy-lyase (adding ITP; phosphoenolpyruvate-forming), EC 4.1.1.32
   Oxaloacetate + ITP <-> CO2 + Phosphoenolpyruvate + IDP  (cytosol)
   Genes: 1423717_._5_._peg_._475

3. ATP:pyruvate 2-O-phosphotransferase, EC 2.7.1.40
   ATP + Pyruvate <-> ADP + Phosphoenolpyruvate + H+  (cytosol)
   Genes: 1423717_._5_._peg_._493

4. 2-phospho-D-glycerate hydro-lyase (phosphoenolpyruvate-forming), EC 4.2.1.11
   2-Phospho-D-glycerate <-> H2O + Phosphoenolpyruvate  (cytosol)
   Genes: 1423717_._5_._peg_._430

5. Salicin 6-phosphate glucohydrolase, EC 3.2.1.86
   H2O + Salicin-6P -> beta-D-Glucose 6-phosphate + Saligenin  (cytosol)
   Genes: (1423717_._5_._peg_._1203 or 1423717_._5_._peg_._1353 or 1423717_._5_._peg_._1704 or 1423717_._5_._peg_._265 or 1423717_._5_._peg_._414 or 1423717_._5_._peg_._421 or 1423717_._5_._peg_._426 or 1423717_._5_._peg_._908) or (1423717_._5_._peg_._1203 or 1423717_._5_._peg_._1353 or 1423717_._5_._peg_._1704 or 1423717_._5_._peg_._265 or 1423717_._5_._peg_._414 or 1423717_._5_._peg_._421 or 1423717_._5_._peg_._426 or 1423717_._5_._peg_._908)

6. beta-D-Glucose 6-phosphate ketol-isomerase, EC 5.3.1.9
   beta-D-Glucose 6-phosphate <-> D-fructose-6-phosphate  (cytosol)
   Genes: 1423717_._5_._peg_._292

7. alpha-D-Glucose 6-phosphate ketol-isomerase, EC 5.1.3.15, 5.3.1.9
   D-glucose-6-phosphate <-> beta-D-Glucose 6-phosphate  (cytosol)
   Genes: 1423717_._5_._peg_._292

8. D-Glyceraldehyde-3-phosphate:NAD+ oxidoreductase(phosphorylating), EC 1.2.1.12, 1.2.1.59
   NAD + Phosphate + Glyceraldehyde3-phosphate <-> NADH + H+ + 1,3-Bisphospho-D-glycerate  (cytosol)
   Genes: 1423717_._5_._peg_._241

9. ATP:3-phospho-D-glycerate 1-phosphotransferase, EC 2.7.2.3
   ATP + 3-Phosphoglycerate <-> ADP + 1,3-Bisphospho-D-glycerate  (cytosol)
   Genes: 1423717_._5_._peg_._242

10. GTP:oxaloacetate carboxy-lyase (adding GTP;phosphoenolpyruvate-forming), EC 4.1.1.32
   Oxaloacetate + GTP -> CO2 + GDP + Phosphoenolpyruvate  (cytosol)
   Genes: 1423717_._5_._peg_._475

11. (S)-Lactate:NAD+ oxidoreductase, EC 1.1.1.27
   NAD + L-Lactate <-> NADH + Pyruvate + H+  (cytosol)
   Genes: (1423717_._5_._peg_._1159 or 1423717_._5_._peg_._1480 or 1423717_._5_._peg_._450) or (1423717_._5_._peg_._1159 or 1423717_._5_._peg_._1480 or 1423717_._5_._peg_._450)

12. D-glyceraldehyde-3-phosphate aldose-ketose-isomerase, EC 5.3.1.1
   Glyceraldehyde3-phosphate <-> Glycerone-phosphate  (cytosol)
   Genes: 1423717_._5_._peg_._243

13. Arbutin 6-phosphate glucohydrolase, EC 3.2.1.86
   H2O + Arbutin-6P -> Quinol + beta-D-Glucose 6-phosphate  (cytosol)
   Genes: (1423717_._5_._peg_._1203 or 1423717_._5_._peg_._1353 or 1423717_._5_._peg_._1704 or 1423717_._5_._peg_._265 or 1423717_._5_._peg_._414 or 1423717_._5_._peg_._421 or 1423717_._5_._peg_._426 or 1423717_._5_._peg_._908) or (1423717_._5_._peg_._1203 or 1423717_._5_._peg_._1353 or 1423717_._5_._peg_._1704 or 1423717_._5_._peg_._265 or 1423717_._5_._peg_._414 or 1423717_._5_._peg_._421 or 1423717_._5_._peg_._426 or 1423717_._5_._peg_._908)

14. 2-Phospho-D-glycerate 2,3-phosphomutase, EC 5.4.2.1, 5.4.2.11, 5.4.2.12
   2-Phospho-D-glycerate <-> 3-Phosphoglycerate  (cytosol)
   Genes: 1423717_._5_._peg_._1096 or 1423717_._5_._peg_._1242

15. Ethanol:NAD+ oxidoreductase, EC 1.1.1.1, 1.1.1.71
   NAD + Ethanol <-> NADH + H+ + Acetaldehyde  (cytosol)
   Genes: (1423717_._5_._peg_._648 or 1423717_._5_._peg_._8) or (1423717_._5_._peg_._648 or 1423717_._5_._peg_._8)

16. alpha-D-Glucose 1-phosphate 1,6-phosphomutase, EC 5.4.2.2, 5.4.2.5
   Glucose-1-phosphate <-> D-glucose-6-phosphate  (cytosol)
   Genes: 1423717_._5_._peg_._1532

17. D-glucose 1-epimerase, EC 5.1.3.3
   D-Glucose <-> beta-D-Glucose  (cytosol)
   Genes: 1423717_._5_._peg_._1445

Subsystem: Glycolysis / Gluconeogenesis